AGORA2 Haemophilus influenzae 10810: genome-scale metabolic model of Haemophilus influenzae 10810 (version 2.01)
AGORA2 reconstructs the metabolism of human-associated microbes: drafts from KBase/ModelSEED refined with the DEMETER pipeline (Heinken et al. 2023, PMID 36658342).

The model has 1379 reactions, 1218 metabolites and 550 genes. Metabolites by compartment: cytoplasm 946, extracellular 136, periplasm 136.
Reactions are grouped by the subsystem they have in other AGORA2 strains.

Subsystems (reactions, genes):
- Transport, periplasmatic: 275, 0
- Glycerophospholipid metabolism: 175, 18
- Exchange/demand reaction: 151, 105
- Fatty acid synthesis: 109, 6
- Nucleotide interconversion: 66, 28
- Cell wall biosynthesis: 52, 20
- Lipopolysaccharide biosynthesis: 30, 15
- Valine, leucine, and isoleucine metabolism: 23, 14
- Folate metabolism: 23, 17
- Glycolysis/gluconeogenesis: 22, 20
- Ubiquinone and other terpenoid-quinone biosynthesis: 20, 10
- Pyrimidine synthesis: 20, 13
- Respiration: 19, 5
- Methionine and cysteine metabolism: 18, 17
- Peptide metabolism: 18, 5
- Pyruvate metabolism: 16, 17
- Pentose phosphate pathway: 16, 13
- Biotin metabolism: 15, 8
- Citric acid cycle: 14, 16
- Arginine and proline metabolism: 14, 16
- Terpenoid backbone biosynthesis: 14, 10
- Vitamin B2 metabolism: 13, 12
- Glycine, serine, alanine, and threonine metabolism: 13, 14
- Pyrimidine catabolism: 12, 7
- Vitamin B6 metabolism: 11, 10
- Aminosugar metabolism: 11, 11
- CoA synthesis: 11, 6
- Purine synthesis: 11, 10
- Histidine metabolism: 11, 9
- Phenylalanine metabolism: 11, 14
- Tryptophan metabolism: 10, 12
- Thiamine metabolism: 10, 7
- Fructose and mannose metabolism: 9, 5
- NAD metabolism: 9, 5
- Lysine metabolism: 8, 7
- Purine catabolism: 8, 7
- Vitamin B12 metabolism: 8, 1
- Urea cycle: 8, 3
- Alanine and aspartate metabolism: 8, 9
- Starch and sucrose metabolism: 6, 3
- Sulfur metabolism: 6, 2
- Drug metabolism: 5, 2
- Heme synthesis: 5, 1
- Propanoate metabolism: 4, 6
- Nucleotide salvage pathway: 4, 6
- Glutamate metabolism: 4, 4
- Glutathione metabolism: 4, 7
- Cholesterol metabolism: 4, 3
- Galactose metabolism: 4, 4
- Tyrosine metabolism: 4, 6
- Pentose and glucuronate interconversions: 3, 3
- Butanoate metabolism: 3, 3
- Fatty acid oxidation: 3, 3
- Tetrahydrobiopterin metabolism: 3, 2
- Glyoxylate and dicarboxylate metabolism: 3, 6
- Inositol phosphate metabolism: 3, 1
- ROS detoxification: 3, 3
- Nucleotide sugar metabolism: 2, 1
- tRNA Charging: 2, 1
- Others: 2, 2
- Reactions with no subsystem: 2, 0
- Beta-alanine metabolism: 1, 0
- N-glycan degradation: 1, 0
- Miscellaneous: 1, 1
- N-glycan metabolism: 1, 0
- Oxidative phosphorylation: 1, 1
- Selenoamino acid metabolism: 1, 1
- Naphthalene degradation: 1, 2
- Unassigned: 1, 1